Cardiolipin Biosynthesis CL(11:0/13:0/a-13:0/i-20:0) (SMP0608209)

Organism: Rattus norvegicus
Category: Metabolite Pathway / Metabolic
Propagated by homology from SMP0183702

Summary
Cardiolipin (CL) is an important component of the inner mitochondrial membrane where it constitutes about 20% of the total lipid composition. It is essential for the optimal function of numerous enzymes that are involved in mitochondrial energy metabolism (Wikipedia). Cardiolipin biosynthesis occurs mainly in the mitochondria, but there also exists an alternative synthesis route for CDP-diacylglycerol that takes place in the endoplasmic reticulum. This second route may supplement this pathway. All membrane-localized enzymes are coloured dark green in the image. First, dihydroxyacetone phosphate (or glycerone phosphate) from glycolysis is used by the cytosolic enzyme glycerol-3-phosphate dehydrogenase [NAD(+)] to synthesize sn-glycerol 3-phosphate. Second, the mitochondrial outer membrane enzyme glycerol-3-phosphate acyltransferase esterifies an acyl-group to the sn-1 position of sn-glycerol 3-phosphate to form 1-acyl-sn-glycerol 3-phosphate (lysophosphatidic acid or LPA). Third, the enzyme 1-acyl-sn-glycerol-3-phosphate acyltransferase converts LPA into phosphatidic acid (PA or 1,2-diacyl-sn-glycerol 3-phosphate) by esterifying an acyl-group to the sn-2 position of the glycerol backbone. PA is then transferred to the inner mitochondrial membrane to continue cardiolipin synthesis. Fourth, magnesium-dependent phosphatidate cytidylyltransferase catalyzes the conversion of PA into CDP-diacylglycerol. Fifth, CDP-diacylglycerol--glycerol-3-phosphate 3-phosphatidyltransferase synthesizes phosphatidylglycerophosphate (PGP). Sixth, phosphatidylglycerophosphatase and protein-tyrosine phosphatase dephosphorylates PGP to form phosphatidylglycerol (PG). Last, cardiolipin synthase catalyzes the synthesis of cardiolipin by transferring a phosphatidyl group from a second CDP-diacylglycerol to PG. It requires a divalent metal cation cofactor.

References
PMID 15057822, PMID 22673903, PMID 15489334, PMID 15632090